Galactose metabolism in Gardnerella vaginalis
Subsystem of 2702.456 (emmamglass/bacterialvaginosis_interactions), a genome-scale metabolic model of Gardnerella vaginalis. It holds 5 reactions and 10 genes.
The model file names no subsystems; reactions are grouped by the subsystem or pathway that their identifiers have in BiGG, VMH, KEGG or MetaCyc, so a group may be only a fragment of its pathway.
Gene identifiers with a prefix, such as psn:Pedsa_0519, appear to be sequence matches in KEGG and can belong to other species.

- Sucrose + H2O ⇌ D-Fructose + ALPHA-D-GLUCOSE in the cytosol. Sucrose Alpha-Glucohydrolase (EC 3.2.1.10, 3.2.1.20, 3.2.1.26), encoded by psn:Pedsa_0519 or gva:HMPREF0424_1332.
- beta-Lactose + H2O ⇌ beta D-Galactose + ALPHA-D-GLUCOSE in the cytosol. Lactose galactohydrolase (EC 3.2.1.108), encoded by bbf:BBB_0459 or bbp:BBPR_0482 or stv:V470_03170.
- UDP-glucose + D-Galactose 1-phosphate ⇌ UDP-galactose + Glucose-1-phosphate in the cytosol. UDPglucose:alpha-D-galactose-1-phosphate uridylyltransferase (EC 2.7.7.12), encoded by gvg:HMPREF0421_21097 or blo:BL1643.
- UDP-galactose ⇌ UDP-D-galacto-1,4-furanose in the cytosol. UDP-D-galactopyranose furanomutase (EC 5.4.99.9), encoded by agv:OJF2_40660 or gva:HMPREF0424_1179.
- UDP-glucose ⇌ UDP-galactose in the cytosol. 4-epimerase (EC 5.1.3.2), encoded by gvg:HMPREF0421_21174.